glycine betaine degradation I in Flavonifractor plautii
Subsystem of YL31 (AGStecher/OMM12-Resource), a genome-scale metabolic model of Flavonifractor plautii. It holds 6 reactions and 3 genes.

1. Trimethylaminoacetate:L-homosysteine S-methyltransferase, EC 2.1.1.5
   Homocysteine + BET → L-Methionine + Dimethylglycine  (cytosol)
   Genes: QQR07058_1

2. L-serine ammonia-lyase, EC 4.3.1.17, 4.2.1.13
   L-Serine → Pyruvate + NH3  (cytosol)
   Genes: QQR07232_1

3. L-Serine hydro-lyase (deaminating), EC 4.3.1.17, 4.2.1.13
   L-Serine ⇌ H2O + Dehydroalanine  (cytosol)
   Genes: QQR07232_1

4. 2-Aminoacrylate aminohydrolase, EC 4.3.1.17, 4.2.1.13
   H2O + Dehydroalanine → Pyruvate + NH3  (cytosol)
   Genes: QQR07232_1

5. 5,10-Methylenetetrahydrofolate:glycine hydroxymethyltransferase, EC 2.1.2.1
   H2O + Glycine + 5-10-Methylenetetrahydrofolate ⇌ L-Serine + Tetrahydrofolate  (cytosol)
   Genes: QQR07823_1

6. 5,10-methylenetetrahydromethanopterin:glycine hydroxymethyltransferase, EC 2.1.2.1
   L-Serine + H4MPT → H2O + Glycine + 5,10-Methylenetetrahydromethanopterin  (cytosol)
   Genes: QQR07823_1 Closed in the default model.

Genes: QQR07232_1, QQR07823_1, QQR07058_1